Cecum.out.p_ctg.gfa.seq.fa.len.circular.fa.152 (ParkinsonLab/ChickenGIT_modeling): L-isoleucine biosynthesis II
Organism: an organism or community that the file does not name
15 reactions and 4 genes.

1. L-Leucine:2-oxoglutarate aminotransferase (rxn00806_c0), EC 2.6.1.42
   2-Oxoglutarate + L-Leucine ⇌ L-Glutamate + 4MOP  (cytosol)
   Genes: Cecum_out_p_ctg_gfa_seq_fa_len_circular__747393_748379

2. L-Valine:2-oxoglutarate aminotransferase (rxn00903_c0), EC 2.6.1.42
   2-Oxoglutarate + L-Valine ⇌ L-Glutamate + 3-Methyl-2-oxobutanoate  (cytosol)
   Genes: Cecum_out_p_ctg_gfa_seq_fa_len_circular__747393_748379

3. L-Isoleucine:2-oxoglutarate aminotransferase (rxn01575_c0), EC 2.6.1.42
   2-Oxoglutarate + L-Isoleucine ⇌ L-Glutamate + 3MOP  (cytosol)
   Genes: Cecum_out_p_ctg_gfa_seq_fa_len_circular__747393_748379

4. 2,3-Dihydroxy-3-methylbutanoate hydro-lyase (rxn00898_c0), EC 4.2.1.9
   2,3-Dihydroxy-isovalerate → H2O + 3-Methyl-2-oxobutanoate  (cytosol)
   Genes: Cecum_out_p_ctg_gfa_seq_fa_len_circular__1927299_1925680

5. (R)-2,3-Dihydroxy-3-methylbutanoate hydro-lyase (rxn15467_c0), EC 4.2.1.9
   (2R)-2,3-dihydroxy-3-methylbutanoate → H2O + 3-Methyl-2-oxobutanoate  (cytosol)
   Genes: Cecum_out_p_ctg_gfa_seq_fa_len_circular__1927299_1925680

6. pyruvate:pyruvate acetaldehydetransferase (decarboxylating) (rxn00003_c0), EC 2.2.1.6, 4.1.3.18
   2 Pyruvate + H+ → CO2 + ALCTT  (cytosol)
   Genes: Cecum_out_p_ctg_gfa_seq_fa_len_circular__1929868_1928237

7. 2-Acetolactate pyruvate-lyase (carboxylating) (rxn02185_c0), EC 2.2.1.6, 4.1.3.18
   ALCTT + TPP ⇌ Pyruvate + 2-Hydroxyethyl-ThPP  (cytosol)
   Genes: Cecum_out_p_ctg_gfa_seq_fa_len_circular__1929868_1928237

8. pyruvate:thiamin diphosphate acetaldehydetransferase (decarboxylating) (rxn00011_c0), EC 2.2.1.6, 4.1.3.18
   Pyruvate + H+ + TPP → CO2 + 2-Hydroxyethyl-ThPP  (cytosol)
   Genes: Cecum_out_p_ctg_gfa_seq_fa_len_circular__1929868_1928237

9. (S)-2-Aceto-2-hydroxybutanoate pyruvate-lyase (carboxylating) (rxn03194_c0), EC 2.2.1.6, 4.1.3.18
   2-Hydroxyethyl-ThPP + 2-Oxobutyrate ⇌ TPP + 2-Aceto-2-hydroxybutanoate  (cytosol)
   Genes: Cecum_out_p_ctg_gfa_seq_fa_len_circular__1929868_1928237

10. (S)-2-Acetolactate pyruvate-lyase (carboxylating) (rxn15491_c0), EC 2.2.1.6, 4.1.3.18
   TPP + (2S)-2-hydroxy-2-methyl-3-oxobutanoate ⇌ Pyruvate + 2-Hydroxyethyl-ThPP  (cytosol)
   Genes: Cecum_out_p_ctg_gfa_seq_fa_len_circular__1929868_1928237

11. pyruvate:2-oxobutanoate acetaldehydetransferase (decarboxylating) (rxn08043_c0), EC 2.2.1.6, 4.1.3.18
   Pyruvate + H+ + 2-Oxobutyrate → CO2 + 2-Aceto-2-hydroxybutanoate  (cytosol)
   Genes: Cecum_out_p_ctg_gfa_seq_fa_len_circular__1929868_1928237

12. ketol-acid reductoisomerase (2-Acetolactate) (rxn08764_c0), EC 1.1.1.86, 1.1.1.89
   H+ + NADPH + 2-Aceto-2-hydroxybutanoate ⇌ NADP + 2,3-Dihydroxy-3-methylvalerate  (cytosol)
   Genes: Cecum_out_p_ctg_gfa_seq_fa_len_circular__394585_395571

13. (R)-2,3-Dihydroxy-3-methylpentanoate hydro-lyase (rxn03437_c0), EC 4.2.1.9
   2,3-Dihydroxy-3-methylvalerate → H2O + 3MOP  (cytosol)
   Genes: Cecum_out_p_ctg_gfa_seq_fa_len_circular__1927299_1925680

14. dihydroxy-acid dehydratase (2,3-dihydroxy-3-methylpentanoate) (rxn09889_c0), EC 4.2.1.9
   2,3-Dihydroxy-3-methylvalerate → H2O + (R)-2-Oxo-3-methylpentanoate  (cytosol)
   Genes: Cecum_out_p_ctg_gfa_seq_fa_len_circular__1927299_1925680

15. pyruvate:pyruvate acetaldehydetransferase (decarboxylating) (rxn15021_c0), EC 2.2.1.6, 4.1.3.18
   2 Pyruvate + H+ → CO2 + (2S)-2-hydroxy-2-methyl-3-oxobutanoate  (cytosol)
   Genes: Cecum_out_p_ctg_gfa_seq_fa_len_circular__1929868_1928237

Genes: Cecum_out_p_ctg_gfa_seq_fa_len_circular__1929868_1928237, Cecum_out_p_ctg_gfa_seq_fa_len_circular__747393_748379, Cecum_out_p_ctg_gfa_seq_fa_len_circular__1927299_1925680, Cecum_out_p_ctg_gfa_seq_fa_len_circular__394585_395571